Aminosugar metabolism in Escherichia coli P0304777 8
Subsystem of AGORA2 Escherichia coli P0304777 8, a genome-scale metabolic model of Escherichia coli P0304777 8, version 2.01. It holds 13 reactions and 14 genes.

1. N-Acetylneuraminate lyase, EC 4.1.3.3
   N-acetylneuraminate → N-acetyl-D-mannosamine + Pyruvate  (cytosol)
   Genes: ECP03047778_RS16965

2. N-Acetyl-D-Mannosamine Kinase, EC 2.7.1.60
   N-acetyl-D-mannosamine + ATP → N-acetyl-D-mannosamine 6-phosphate(2-) + ADP + H+  (cytosol)
   Genes: ECP03047778_RS16950

3. N-acetylmannosamine 6-phosphate epimerase, EC 5.1.3.9
   N-acetyl-D-mannosamine 6-phosphate(2-) ⇌ N-acetyl-D-glucosamine 6-phosphate(2-)  (cytosol)
   Genes: ECP03047778_RS16955

4. N-Acetylglucosamine-6-Phosphate Deacetylase, EC 3.5.1.25
   N-acetyl-D-glucosamine 6-phosphate(2-) + H2O → Acetate + D-Glucosamine 6-phosphate  (cytosol)
   Genes: ECP03047778_RS03110

5. Glucosamine-6-Phosphate Deaminase, EC 3.5.99.6
   D-Glucosamine 6-phosphate + H2O → D-Fructose 6-phosphate + Ammonium  (cytosol)
   Genes: ECP03047778_RS03115

6. Glutamine-Fructose-6-Phosphate Transaminase, EC 2.6.1.16
   D-Fructose 6-phosphate + L-glutamine → D-Glucosamine 6-phosphate + L-glutamate  (cytosol)
   Genes: 1116169.3.3831.peg

7. UDP-N-acetyl-D-glucosamine 2-epimerase (Hydrolysis), EC 3.2.1.183, 5.1.3.14, 5.1.3.7
   H2O + UDP-N-acetyl-alpha-D-glucosamine(2-) ⇌ N-acetyl-D-mannosamine + H+ + UDP  (cytosol)
   Genes: ECP03047778_RS19985

8. UDP-N-Acetylglucosamine Diphosphorylase, EC 2.7.7.23
   N-Acetyl-D-glucosamine 1-phosphate + H+ + UTP → Diphosphate + UDP-N-acetyl-alpha-D-glucosamine(2-)  (cytosol)
   Genes: 1116169.3.3832_5_4.peg

9. UDP-N-acetylglucosamine 2-epimerase, EC 5.1.3.14
   UDP-N-acetyl-alpha-D-glucosamine(2-) ⇌ UDP-N-acetyl-D-mannosamine  (cytosol)
   Genes: ECP03047778_RS19985

10. UDP-N-acetyl-D-mannosamine oxidoreductase, EC 1.1.1.336
   H2O + 2 NAD+ + UDP-N-acetyl-D-mannosamine → 3 H+ + 2 NADH + UDP-N-acetyl-D-mannosaminouronate  (cytosol)
   Genes: ECP03047778_RS19990

11. UDP-N-Acetylglucosamine 4-Epimerase, EC 5.1.3.7
   UDP-N-acetyl-alpha-D-glucosamine(2-) ⇌ UDP-N-acetyl-D-galactosamine(2-)  (cytosol)
   Genes: ECP03047778_RS03550 or (ECP03047778_RS25905 or ECP03047778_RS10670 or ECP03047778_RS03550)

12. UDP-N-acetylglucosamine acyltransferase, EC 2.3.1.129
   (R)-3-Hydroxytetradecanoyl-[acyl-carrier protein] + UDP-N-acetyl-alpha-D-glucosamine(2-) ⇌ acyl carrier protein + UDP-3-O-(3-hydroxytetradecanoyl)-N-acetylglucosamine  (cytosol)
   Genes: ECP03047778_RS00895

13. UDP-N-acetylglucosamine 1-carboxyvinyltransferase (EC 2.5.1.7)
   Phosphoenolpyruvate + UDP-N-acetyl-alpha-D-glucosamine(2-) ⇌ phosphate + UDP-N-acetyl-3-O-(1-carboxyvinyl)-D-glucosamine  (cytosol)
   Genes: ECP03047778_RS16815

Genes: ECP03047778_RS16965, ECP03047778_RS03110, ECP03047778_RS16955, ECP03047778_RS16950, ECP03047778_RS03115, 1116169.3.3831.peg, ECP03047778_RS19990, ECP03047778_RS19985, ECP03047778_RS03550, ECP03047778_RS25905, ECP03047778_RS10670, ECP03047778_RS00895, ECP03047778_RS16815, 1116169.3.3832_5_4.peg